# Metabolic pathways - Bradyrhizobium xenonodulans (part 3 of 7)
KEGG pathway bxn01100
Organism: Bradyrhizobium xenonodulans (Prokaryotes > Bacteria > Alphaproteobacteria > Bradyrhizobium)
The steps and any description are KEGG's general ones. This genome's genes are matched to them by orthology.
Only part of this genome's gene assignments is listed here.

## Propanoyl-CoA metabolism, propanoyl-CoA => succinyl-CoA (module M00741, complete in this genome)
Step 1: Propanoyl-CoA <=> (S)-Methylmalonyl-CoA. ATP + Propanoyl-CoA + HCO3- <=> ADP + Orthophosphate + (S)-Methylmalonyl-CoA (R01859, EC 6.4.1.3). Catalysed by propionyl-CoA carboxylase alpha subunit: I3J27_14650, I3J27_22545, I3J27_32435; propionyl-CoA carboxylase beta subunit: I3J27_14645, I3J27_22970, I3J27_32440; acetyl-CoA/propionyl-CoA/long-chain acyl-CoA carboxylase, biotin carboxylase, biotin carboxyl carrier protein: I3J27_33155.
Step 2: (S)-Methylmalonyl-CoA <=> (R)-Methylmalonyl-CoA. (R)-Methylmalonyl-CoA <=> (S)-Methylmalonyl-CoA (R02765, EC 5.1.99.1). Catalysed by methylmalonyl-CoA/ethylmalonyl-CoA epimerase: mce (I3J27_20840).
Step 3: (R)-Methylmalonyl-CoA <=> Succinyl-CoA (R00833, EC 5.4.99.2). Catalysed by methylmalonyl-CoA mutase: scpA (I3J27_11635), I3J27_11645, scpA (I3J27_14655), scpA (I3J27_32420), I3J27_32425.

## UDP-Glc biosynthesis, Glc => UDP-Glc (module M00549, complete in this genome)
Step 1: alpha-D-Glucose <=> alpha-D-Glucose 6-phosphate. ATP + alpha-D-Glucose <=> ADP + alpha-D-Glucose 6-phosphate (R01786, EC 2.7.1.2). Catalysed by glucokinase: glk (I3J27_19355).
Step 2: alpha-D-Glucose 6-phosphate <=> D-Glucose 1-phosphate. D-Glucose 1-phosphate <=> alpha-D-Glucose 6-phosphate (R00959, EC 5.4.2.2). Catalysed by phosphoglucomutase: pgm (I3J27_08060).
Step 3: D-Glucose 1-phosphate <=> UDP-glucose. UTP + D-Glucose 1-phosphate <=> Diphosphate + UDP-glucose (R00289, EC 2.7.7.9). Catalysed by UTP--glucose-1-phosphate uridylyltransferase: galU (I3J27_35465).

## Arginine biosynthesis, ornithine => arginine (module M00844, complete in this genome)
Step 1: Carbamoyl phosphate + L-Ornithine <=> L-Citrulline. Carbamoyl phosphate + L-Ornithine <=> Orthophosphate + L-Citrulline (R01398, EC 2.1.3.3). Catalysed by ornithine carbamoyltransferase: argF (I3J27_37470).
Step 2: L-Citrulline + L-Aspartate <=> N-(L-Arginino)succinate. ATP + L-Citrulline + L-Aspartate <=> AMP + Diphosphate + N-(L-Arginino)succinate (R01954, EC 6.3.4.5). Catalysed by argininosuccinate synthase: argG (I3J27_01590).
Step 3: N-(L-Arginino)succinate <=> L-Arginine + Fumarate. N-(L-Arginino)succinate <=> Fumarate + L-Arginine (R01086, EC 4.3.2.1). Catalysed by argininosuccinate lyase: argH (I3J27_04635).

## Cysteine biosynthesis, serine => cysteine (module M00021, complete in this genome)
Step 1: L-Serine <=> O-Acetyl-L-serine. L-Serine + Acetyl-CoA <=> O-Acetyl-L-serine + CoA (R00586, EC 2.3.1.30). Catalysed by serine O-acetyltransferase: cysE (I3J27_24025).
Step 2: O-Acetyl-L-serine + Hydrogen sulfide <=> L-Cysteine. O-Acetyl-L-serine + Hydrogen sulfide <=> L-Cysteine + Acetate (R00897, EC 2.5.1.47). Catalysed by cysteine synthase: I3J27_02670, I3J27_18645.

## Adenine ribonucleotide biosynthesis, IMP => ADP,ATP (module M00049, complete in this genome)
Step 1: IMP <=> N6-(1,2-Dicarboxyethyl)-AMP. Reaction R01135.
Step 2: N6-(1,2-Dicarboxyethyl)-AMP <=> AMP. N6-(1,2-Dicarboxyethyl)-AMP <=> Fumarate + AMP (R01083, EC 4.3.2.2). Catalysed by adenylosuccinate lyase: purB.
Step 3: AMP => ADP. Reaction R00127 or R00333.
Step 4: ADP <=> ATP. ATP + NDP <=> ADP + Nucleoside triphosphate (R00331, EC 2.7.4.6). Catalysed by nucleoside-diphosphate kinase: ndk.

## Glutathione biosynthesis, glutamate => glutathione (module M00118, complete in this genome)
Step 1: L-Glutamate <=> gamma-L-Glutamyl-L-cysteine. ATP + L-Glutamate + L-Cysteine <=> ADP + Orthophosphate + gamma-L-Glutamyl-L-cysteine (R00894, EC 6.3.2.2). Catalysed by glutamate---cysteine ligase: I3J27_03620; glutamate---cysteine ligase / carboxylate-amine ligase: I3J27_14855.
Step 2: gamma-L-Glutamyl-L-cysteine <=> Glutathione. ATP + gamma-L-Glutamyl-L-cysteine + Glycine <=> ADP + Orthophosphate + Glutathione (R00497, EC 6.3.2.3). Catalysed by glutathione synthase: gshB (I3J27_00830).

## Proline biosynthesis, glutamate => proline (module M00015, complete in this genome)
Step 1: L-Glutamate <=> L-Glutamyl 5-phosphate. ATP + L-Glutamate <=> ADP + L-Glutamyl 5-phosphate (R00239, EC 2.7.2.11). Catalysed by glutamate 5-kinase: proB (I3J27_02080).
Step 2: L-Glutamyl 5-phosphate <=> L-Glutamate 5-semialdehyde. Reaction R03313.
Step 3: L-Glutamate 5-semialdehyde <=> (S)-1-Pyrroline-5-carboxylate. L-Glutamate 5-semialdehyde <=> (S)-1-Pyrroline-5-carboxylate + H2O (R03314). Non-enzymatic.
Step 4: (S)-1-Pyrroline-5-carboxylate <=> L-Proline. L-Proline + NADP+ <=> (S)-1-Pyrroline-5-carboxylate + NADPH + H+ (R01251, EC 1.5.1.2). Catalysed by pyrroline-5-carboxylate reductase: proC (I3J27_30595).

## Assimilatory sulfate reduction, sulfate => H2S (module M00176, complete in this genome)
Step 1: Sulfate <=> Adenylyl sulfate. ATP + Sulfate <=> Diphosphate + Adenylyl sulfate (R00529, EC 2.7.7.4). Catalysed by bifunctional enzyme CysN/CysC: cysC (I3J27_01275), cysN (I3J27_34365), cysC (I3J27_35585).
Step 2: Adenylyl sulfate <=> 3'-Phosphoadenylyl sulfate. ATP + Adenylyl sulfate <=> ADP + 3'-Phosphoadenylyl sulfate (R00509, EC 2.7.1.25). Catalysed by bifunctional enzyme CysN/CysC: cysC, cysN.
Step 3: 3'-Phosphoadenylyl sulfate <=> Sulfite. Reaction R02021.
Step 4: Sulfite <=> Hydrogen sulfide. Reaction R00858 or R00859.

## Leucine biosynthesis, 2-oxoisovalerate => 2-oxoisocaproate (module M00432, complete in this genome)
Step 1: 3-Methyl-2-oxobutanoic acid + Acetyl-CoA <=> alpha-Isopropylmalate. Reaction R01213.
Step 2: alpha-Isopropylmalate => (2R,3S)-3-Isopropylmalate. alpha-Isopropylmalate <=> 2-Isopropylmaleate + H2O (R03968, EC 4.2.1.33). Catalysed by 3-isopropylmalate/(R)-2-methylmalate dehydratase large subunit: leuC (I3J27_01780); 3-isopropylmalate/(R)-2-methylmalate dehydratase small subunit: leuD (I3J27_01745). Then: (2R,3S)-3-Isopropylmalate <=> 2-Isopropylmaleate + H2O (R04001, EC 4.2.1.33). Catalysed by 3-isopropylmalate/(R)-2-methylmalate dehydratase large subunit: leuC; 3-isopropylmalate/(R)-2-methylmalate dehydratase small subunit: leuD.
Step 3: (2R,3S)-3-Isopropylmalate <=> 4-Methyl-2-oxopentanoate. Reaction R04426 then R01652.

## Proline degradation, proline => glutamate (module M00970, complete in this genome)
Step 1: L-Proline <=> (S)-1-Pyrroline-5-carboxylate. L-Proline + Quinone <=> (S)-1-Pyrroline-5-carboxylate + Hydroquinone (R01253, EC 1.5.5.2). Catalysed by RHH-type transcriptional regulator, proline utilization regulon repressor / proline dehydrogenase / delta 1-pyrroline-5-carboxylate dehydrogenase: putA (I3J27_06520).
Step 2: (S)-1-Pyrroline-5-carboxylate <=> L-Glutamate 5-semialdehyde. L-Glutamate 5-semialdehyde <=> (S)-1-Pyrroline-5-carboxylate + H2O (R03314). Non-enzymatic.
Step 3: L-Glutamate 5-semialdehyde <=> L-Glutamate. L-Glutamate 5-semialdehyde + NADP+ + H2O <=> L-Glutamate + NADPH + H+ (R13148, EC 1.2.1.88). Catalysed by RHH-type transcriptional regulator, proline utilization regulon repressor / proline dehydrogenase / delta 1-pyrroline-5-carboxylate dehydrogenase: putA.

## UDP-Xyl/L-Ara biosynthesis, UDP-Glc => UDP-Xyl => UDP-L-Ala (module M00997, complete in this genome)
Step 1: UDP-glucose <=> UDP-glucuronate. Reaction R00286.
Step 2: UDP-glucuronate <=> UDP-D-xylose. UDP-glucuronate <=> UDP-D-xylose + CO2 (R01384, EC 4.1.1.35). Catalysed by UDP-glucuronate decarboxylase: I3J27_07865.
Step 3: UDP-D-xylose <=> UDP-L-arabinose. UDP-L-arabinose <=> UDP-D-xylose (R01473, EC 5.1.3.5). Catalysed by UDP-arabinose 4-epimerase: galE (I3J27_07870).

## GDP-Man biosynthesis, Fru-6P => GDP-Man (module M01000, complete in this genome)
Step 1: D-Fructose 6-phosphate <=> D-Mannose 6-phosphate. D-Mannose 6-phosphate <=> D-Fructose 6-phosphate (R00772, EC 5.3.1.8). Catalysed by mannose-1-phosphate guanylyltransferase / mannose-6-phosphate isomerase: I3J27_25585.
Step 2: D-Mannose 6-phosphate <=> D-Mannose 1-phosphate. Reaction R01818.
Step 3: D-Mannose 1-phosphate <=> GDP-mannose. GTP + D-Mannose 1-phosphate <=> Diphosphate + GDP-mannose (R00885, EC 2.7.7.13). Catalysed by mannose-1-phosphate guanylyltransferase / mannose-6-phosphate isomerase: I3J27_25585.

## Reductive pentose phosphate cycle (Calvin cycle) (module M00165, partly present)
Step 1: CO2 + D-Ribulose 1,5-bisphosphate <=> 3-Phospho-D-glycerate. D-Ribulose 1,5-bisphosphate + CO2 + H2O <=> 2 3-Phospho-D-glycerate (R00024, EC 4.1.1.39). Catalysed by ribulose-bisphosphate carboxylase large chain: I3J27_09175; ribulose-bisphosphate carboxylase small chain: I3J27_09180.
Step 2: 3-Phospho-D-glycerate <=> 3-Phospho-D-glyceroyl phosphate. Reaction R01512.
Step 3: 3-Phospho-D-glyceroyl phosphate <=> D-Glyceraldehyde 3-phosphate. Reaction R01061 (gap), as in step 5 of module M00003.
Step 4: D-Glyceraldehyde 3-phosphate <=> Glycerone phosphate. Reaction R01015 (tpiA), as in step 6 of module M00003.
Step 5: D-Glyceraldehyde 3-phosphate + Glycerone phosphate <=> D-Fructose 1,6-bisphosphate. Reaction R01068 (fba), as in step 7 of module M00003.
Step 6: D-Fructose 1,6-bisphosphate <=> D-Fructose 6-phosphate. Reaction R00762 (I3J27_09155, glpX), as in step 8 of module M00003.
Step 7: D-Fructose 6-phosphate + D-Glyceraldehyde 3-phosphate <=> D-Erythrose 4-phosphate + D-Xylulose 5-phosphate. Reaction R01067 (tkt), as in step 1 of module M00007.
Step 8: D-Erythrose 4-phosphate + Glycerone phosphate <=> Sedoheptulose 1,7-bisphosphate. Sedoheptulose 1,7-bisphosphate <=> Glycerone phosphate + D-Erythrose 4-phosphate (R01829, EC 4.1.2.13). Catalysed by fructose-bisphosphate aldolase, class II: fba.
Step 9: From the product of step 7: D-Erythrose 4-phosphate + D-Fructose 6-phosphate <=> Sedoheptulose 7-phosphate + D-Glyceraldehyde 3-phosphate. Reaction R08575.
Step 10: From the product of step 8: Sedoheptulose 1,7-bisphosphate <=> Sedoheptulose 7-phosphate. Sedoheptulose 1,7-bisphosphate + H2O <=> Sedoheptulose 7-phosphate + Orthophosphate (R01845, EC 3.1.3.11, 3.1.3.37). Catalysed by fructose-1,6-bisphosphatase II / sedoheptulose-1,7-bisphosphatase: glpX.
Step 11: Sedoheptulose 7-phosphate + D-Glyceraldehyde 3-phosphate <=> D-Ribose 5-phosphate + D-Xylulose 5-phosphate. Reaction R01641 (tkt), as in step 3 of module M00007.
Step 12: D-Ribose 5-phosphate <=> D-Ribulose 5-phosphate. Reaction R01056 (rpiA, rpiB), as in step 5 of module M00007.
Step 13: From the product of step 11: D-Xylulose 5-phosphate <=> D-Ribulose 5-phosphate. Reaction R01529 (rpe), as in step 4 of module M00007.
Step 14: D-Ribulose 5-phosphate <=> D-Ribulose 1,5-bisphosphate. Reaction R01523.

## Reductive citrate cycle (Arnon-Buchanan cycle) (module M00173, partly present)
Step 1: Acetyl-CoA <=> Pyruvate. 2 Reduced ferredoxin + Acetyl-CoA + CO2 + 2 H+ <=> 2 Oxidized ferredoxin + Pyruvate + CoA (R01196, EC 1.2.7.11). Catalysed by 2-oxoglutarate/2-oxoacid ferredoxin oxidoreductase subunit alpha: I3J27_29255; 2-oxoglutarate/2-oxoacid ferredoxin oxidoreductase subunit beta: I3J27_29260.
Step 2: Pyruvate <=> Phosphoenolpyruvate. Reaction R00199 or R00206.
Step 3: Phosphoenolpyruvate <=> Oxaloacetate. Orthophosphate + Oxaloacetate <=> H2O + Phosphoenolpyruvate + CO2 (R00345, EC 4.1.1.31). Catalysed by phosphoenolpyruvate carboxylase: ppc (I3J27_11090).
Step 4: Oxaloacetate <=> (S)-Malate. Reaction R00342 (mdh), as in step 10 of module M00009.
Step 5: (S)-Malate <=> Fumarate. Reaction R01082 (fumC), as in step 9 of module M00009.
Step 6: Fumarate <=> Succinate. Reaction R02164 (sdhA, I3J27_01640, sdhC, sdhD), as in step 8 of module M00009.
Step 7: Succinate <=> Succinyl-CoA. Reaction R00405 (sucD, sucC), as in step 7 of module M00009.
Step 8: Succinyl-CoA <=> 2-Oxoglutarate. Reaction R01197 (I3J27_29255, I3J27_29260), as in the alternative to steps 4-5 of module M00009.
Step 9: 2-Oxoglutarate <=> Isocitrate. Reaction R00267 (I3J27_24780), as in step 3 of module M00009.
Step 10: Isocitrate <=> cis-Aconitate. Reaction R01900 (acnA), as in step 2 of module M00009.
Step 11: cis-Aconitate <=> Citrate. Reaction R01325 (acnA), as in step 2 of module M00009.
Step 12: Citrate <=> (3S)-Citryl-CoA. Reaction R01322.
Step 13: (3S)-Citryl-CoA <=> Oxaloacetate + Acetyl-CoA. Reaction R00354.

## Photorespiration (module M00532, partly present)
Step 1: D-Ribulose 1,5-bisphosphate <=> 2-Phosphoglycolate + 3-Phospho-D-glycerate. D-Ribulose 1,5-bisphosphate + Oxygen <=> 3-Phospho-D-glycerate + 2-Phosphoglycolate (R03140, EC 4.1.1.39). Catalysed by ribulose-bisphosphate carboxylase large chain: I3J27_09175; ribulose-bisphosphate carboxylase small chain: I3J27_09180.
Step 2: 2-Phosphoglycolate <=> Glycolate. 2-Phosphoglycolate + H2O <=> Glycolate + Orthophosphate (R01334, EC 3.1.3.18). Catalysed by phosphoglycolate phosphatase: I3J27_14800, I3J27_19915, I3J27_22255.
Step 3: Glycolate + Oxygen <=> Glyoxylate + Hydrogen peroxide (R00475, EC 1.1.3.15). Catalysed by glycolate dehydrogenase FAD-linked subunit: I3J27_05670; glycolate dehydrogenase FAD-binding subunit: I3J27_05680; glycolate dehydrogenase iron-sulfur subunit: glcF (I3J27_05685).
Step 4: Hydrogen peroxide => Oxygen. 2 Hydrogen peroxide <=> Oxygen + 2 H2O (R00009, EC 1.11.1.6). Catalysed by catalase: I3J27_29045.
Step 5: From the product of step 3: Glyoxylate + L-Glutamate <=> 2-Oxoglutarate + Glycine. Glycine + 2-Oxoglutarate <=> Glyoxylate + L-Glutamate (R00372, EC 2.6.1.44). Catalysed by alanine-glyoxylate transaminase / serine-glyoxylate transaminase / serine-pyruvate transaminase: I3J27_02345, I3J27_26200, I3J27_26210.
Alternative to step 5: Glyoxylate <=> Glycine. L-Alanine + Glyoxylate <=> Pyruvate + Glycine (R00369, EC 2.6.1.44). Catalysed by alanine-glyoxylate transaminase / serine-glyoxylate transaminase / serine-pyruvate transaminase: I3J27_02345, I3J27_26200, I3J27_26210.
Step 6: Glycine <=> L-Serine. 5,10-Methylenetetrahydrofolate + Glycine + H2O <=> Tetrahydrofolate + L-Serine (R00945, EC 2.1.2.1). Catalysed by glycine hydroxymethyltransferase: I3J27_21710.
Step 7: L-Serine + Glyoxylate <=> Hydroxypyruvate + Glycine (R00588, EC 2.6.1.45). Catalysed by alanine-glyoxylate transaminase / serine-glyoxylate transaminase / serine-pyruvate transaminase: I3J27_02345, I3J27_26200, I3J27_26210.
Step 8: Hydroxypyruvate <=> D-Glycerate. D-Glycerate + NAD+ <=> Hydroxypyruvate + NADH + H+ (R01388, EC 1.1.1.26, 1.1.1.81). Catalysed by glyoxylate reductase: I3J27_00300; glyoxylate/hydroxypyruvate reductase: I3J27_14465, I3J27_29070, I3J27_31810. Alternatively: D-Glycerate + NADP+ <=> Hydroxypyruvate + NADPH + H+ (R01392, EC 1.1.1.79, 1.1.1.81). Catalysed by glyoxylate/hydroxypyruvate reductase: I3J27_14465, I3J27_29070, I3J27_31810.
Step 9: D-Glycerate <=> 3-Phospho-D-glycerate. Reaction R01514.
Step 10: From the product of step 7: Glycine <=> Ammonia. Reaction R01221 (gcvP, lpdA, gcvT, gcvH), as in step 4 of module M00621.

## Tetrahydrofolate biosynthesis, GTP => THF (module M00126, partly present)
Step 1: GTP <=> Formamidopyrimidine nucleoside triphosphate. Reaction R00428 (folE, I3J27_33055), as in step 1 of module M00988.
Step 2: Formamidopyrimidine nucleoside triphosphate <=> 2,5-Diaminopyrimidine nucleoside triphosphate. Reaction R05046 (folE, I3J27_33055), as in step 2 of module M00988.
Step 3: 2,5-Diaminopyrimidine nucleoside triphosphate <=> 2,5-Diamino-6-(5'-triphosphoryl-3',4'-trihydroxy-2'-oxopentyl)-amino-4-oxopyrimidine. Reaction R05048 (folE, I3J27_33055), as in step 3 of module M00988.
Step 4: 2,5-Diamino-6-(5'-triphosphoryl-3',4'-trihydroxy-2'-oxopentyl)-amino-4-oxopyrimidine <=> 7,8-Dihydroneopterin 3'-triphosphate. Reaction R04639 (folE, I3J27_33055), as in step 4 of module M00988.
Step 5: 7,8-Dihydroneopterin 3'-triphosphate <=> Dihydroneopterin phosphate. Reaction R04638.
Step 6: Dihydroneopterin phosphate <=> 7,8-Dihydroneopterin. Reaction R04621.
Alternative to steps 5-6: 7,8-Dihydroneopterin 3'-triphosphate <=> 7,8-Dihydroneopterin. 7,8-Dihydroneopterin 3'-triphosphate + 3 H2O <=> 7,8-Dihydroneopterin + 3 Orthophosphate (R04620, EC 3.1.3.1). Catalysed by alkaline phosphatase D: I3J27_09360.
Step 7: 7,8-Dihydroneopterin <=> 6-(Hydroxymethyl)-7,8-dihydropterin. 7,8-Dihydroneopterin <=> Glycolaldehyde + 6-(Hydroxymethyl)-7,8-dihydropterin (R03504, EC 4.1.2.25). Catalysed by 7,8-dihydroneopterin aldolase/epimerase/oxygenase: folB (I3J27_11655).
Step 8: 6-(Hydroxymethyl)-7,8-dihydropterin <=> 6-Hydroxymethyl-7,8-dihydropterin diphosphate. ATP + 6-(Hydroxymethyl)-7,8-dihydropterin <=> AMP + 6-Hydroxymethyl-7,8-dihydropterin diphosphate (R03503, EC 2.7.6.3). Catalysed by 2-amino-4-hydroxy-6-hydroxymethyldihydropteridine diphosphokinase: folK (I3J27_11650).
Step 9: From the product of step 7: 6-(Hydroxymethyl)-7,8-dihydropterin <=> Dihydropteroate. 6-(Hydroxymethyl)-7,8-dihydropterin + 4-Aminobenzoate <=> Dihydropteroate + H2O (R03066, EC 2.5.1.15). Catalysed by dihydropteroate synthase: folP (I3J27_11660).
Step 10: From the product of step 8: 6-Hydroxymethyl-7,8-dihydropterin diphosphate <=> Dihydropteroate. 6-Hydroxymethyl-7,8-dihydropterin diphosphate + 4-Aminobenzoate <=> Diphosphate + Dihydropteroate (R03067, EC 2.5.1.15). Catalysed by dihydropteroate synthase: folP.
Step 11: Dihydropteroate <=> Dihydrofolate. Reaction R02237.
Step 12: Dihydrofolate <=> Tetrahydrofolate. Reaction R00936 or R00939.

## Heme biosynthesis, plants and bacteria, glutamate => heme (module M00121, partly present)
Step 1: L-Glutamate <=> L-Glutamyl-tRNA(Glu). tRNA(Glu) + L-Glutamate + ATP <=> L-Glutamyl-tRNA(Glu) + Diphosphate + AMP (R05578, EC 6.1.1.17). Catalysed by glutamyl-tRNA synthetase: gltX (I3J27_20515).
Step 2: L-Glutamyl-tRNA(Glu) <=> (S)-4-Amino-5-oxopentanoate. Reaction R04109.
Step 3: (S)-4-Amino-5-oxopentanoate <=> 5-Aminolevulinate. Reaction R02272.
Step 4: 5-Aminolevulinate <=> Porphobilinogen. 2 5-Aminolevulinate <=> Porphobilinogen + 2 H2O (R00036, EC 4.2.1.24). Catalysed by porphobilinogen synthase: hemB (I3J27_21735).
Step 5: Porphobilinogen <=> Hydroxymethylbilane. 4 Porphobilinogen + H2O <=> Hydroxymethylbilane + 4 Ammonia (R00084, EC 2.5.1.61). Catalysed by hydroxymethylbilane synthase: hemC (I3J27_08115).
Step 6: Hydroxymethylbilane <=> Uroporphyrinogen III. Reaction R03165.
Step 7: Uroporphyrinogen III <=> Coproporphyrinogen III. Uroporphyrinogen III <=> Coproporphyrinogen III + 4 CO2 (R03197, EC 4.1.1.37). Catalysed by uroporphyrinogen decarboxylase: hemE (I3J27_08120).
Step 8: Coproporphyrinogen III <=> Protoporphyrinogen IX. Coproporphyrinogen III + Oxygen <=> Protoporphyrinogen IX + 2 CO2 + 2 H2O (R03220, EC 1.3.3.3). Catalysed by coproporphyrinogen III oxidase: hemF (I3J27_08610). Alternatively: Coproporphyrinogen III + 2 S-Adenosyl-L-methionine <=> Protoporphyrinogen IX + 2 CO2 + 2 L-Methionine + 2 5'-Deoxyadenosine (R06895, EC 1.3.98.3). Catalysed by oxygen-independent coproporphyrinogen III oxidase: hemN (I3J27_34905).
Step 9: Protoporphyrinogen IX <=> Protoporphyrin. Protoporphyrinogen IX + 3 Acceptor <=> Protoporphyrin + 3 Reduced acceptor (R12605, EC 1.3.99.-). Catalysed by protoporphyrinogen IX oxidase: hemJ (I3J27_00990).
Step 10: Protoporphyrin <=> Heme. Protoporphyrin + Fe2+ <=> Heme + 2 H+ (R00310, EC 4.98.1.1). Catalysed by protoporphyrin/coproporphyrin ferrochelatase: hemH (I3J27_05115).

## Pimeloyl-ACP biosynthesis, BioC-BioH pathway, malonyl-ACP => pimeloyl-ACP (module M00572, partly present)
Step 1: Malonyl-[acyl-carrier protein] <=> Malonyl-[acp] methyl ester. Reaction R09543.
Step 2: Malonyl-[acp] methyl ester <=> 3-Ketoglutaryl-[acp] methyl ester. Malonyl-[acp] methyl ester + Malonyl-[acyl-carrier protein] <=> 3-Ketoglutaryl-[acp] methyl ester + CO2 + Acyl-carrier protein (R10115, EC 2.3.1.41). Catalysed by 3-oxoacyl-[acyl-carrier-protein] synthase I: fabB.
Step 3: 3-Ketoglutaryl-[acp] methyl ester <=> 3-Hydroxyglutaryl-[acp] methyl ester. 3-Ketoglutaryl-[acp] methyl ester + NADPH + H+ <=> 3-Hydroxyglutaryl-[acp] methyl ester + NADP+ (R10116, EC 1.1.1.100). Catalysed by 3-oxoacyl-[acyl-carrier protein] reductase: I3J27_04970, I3J27_16245, I3J27_35490.
Step 4: 3-Hydroxyglutaryl-[acp] methyl ester <=> Enoylglutaryl-[acp] methyl ester. 3-Hydroxyglutaryl-[acp] methyl ester <=> Enoylglutaryl-[acp] methyl ester + H2O (R10117, EC 4.2.1.59). Catalysed by 3-hydroxyacyl-[acyl-carrier-protein] dehydratase: fabZ.
Step 5: Enoylglutaryl-[acp] methyl ester <=> Glutaryl-[acp] methyl ester. Enoylglutaryl-[acp] methyl ester + NADPH + H+ <=> Glutaryl-[acp] methyl ester + NADP+ (R10118, EC 1.3.1.10). Catalysed by enoyl-[acyl-carrier protein] reductase I: fabI.
Step 6: Glutaryl-[acp] methyl ester <=> 3-Ketopimeloyl-[acp] methyl ester. Glutaryl-[acp] methyl ester + Malonyl-[acyl-carrier protein] <=> 3-Ketopimeloyl-[acp] methyl ester + CO2 + Acyl-carrier protein (R10119, EC 2.3.1.41). Catalysed by 3-oxoacyl-[acyl-carrier-protein] synthase I: fabB.
Step 7: 3-Ketopimeloyl-[acp] methyl ester <=> 3-Hydroxypimeloyl-[acp] methyl ester. 3-Ketopimeloyl-[acp] methyl ester + NADPH + H+ <=> 3-Hydroxypimeloyl-[acp] methyl ester + NADP+ (R10120, EC 1.1.1.100). Catalysed by 3-oxoacyl-[acyl-carrier protein] reductase: I3J27_04970, I3J27_16245, I3J27_35490.
Step 8: 3-Hydroxypimeloyl-[acp] methyl ester <=> Enoylpimeloyl-[acp] methyl ester. 3-Hydroxypimeloyl-[acp] methyl ester <=> Enoylpimeloyl-[acp] methyl ester + H2O (R10121, EC 4.2.1.59). Catalysed by 3-hydroxyacyl-[acyl-carrier-protein] dehydratase: fabZ.
Step 9: Enoylpimeloyl-[acp] methyl ester <=> Pimeloyl-[acyl-carrier protein] methyl ester. Enoylpimeloyl-[acp] methyl ester + NADPH + H+ <=> Pimeloyl-[acyl-carrier protein] methyl ester + NADP+ (R10122, EC 1.3.1.10). Catalysed by enoyl-[acyl-carrier protein] reductase I: fabI.
Step 10: Pimeloyl-[acyl-carrier protein] methyl ester <=> Pimeloyl-[acyl-carrier protein]. Reaction R09725.

## KDO2-lipid A biosynthesis, Raetz pathway, LpxL-LpxM type (module M00060, partly present)
Step 1: UDP-N-acetyl-alpha-D-glucosamine <=> UDP-3-O-(3-hydroxytetradecanoyl)-N-acetylglucosamine. (3R)-3-Hydroxytetradecanoyl-[acyl-carrier protein] + UDP-N-acetyl-alpha-D-glucosamine <=> Acyl-carrier protein + UDP-3-O-(3-hydroxytetradecanoyl)-N-acetylglucosamine (R04567, EC 2.3.1.129). Catalysed by UDP-N-acetylglucosamine acyltransferase: lpxA (I3J27_20565).
Step 2: UDP-3-O-(3-hydroxytetradecanoyl)-N-acetylglucosamine <=> UDP-3-O-(3-hydroxytetradecanoyl)-D-glucosamine. UDP-3-O-(3-hydroxytetradecanoyl)-N-acetylglucosamine + H2O <=> UDP-3-O-(3-hydroxytetradecanoyl)-D-glucosamine + Acetate (R04587, EC 3.5.1.108). Catalysed by UDP-3-O-[3-hydroxymyristoyl] N-acetylglucosamine deacetylase: lpxC (I3J27_28445).
Step 3: UDP-3-O-(3-hydroxytetradecanoyl)-D-glucosamine <=> UDP-2,3-bis(3-hydroxytetradecanoyl)glucosamine. UDP-3-O-(3-hydroxytetradecanoyl)-D-glucosamine + (3R)-3-Hydroxytetradecanoyl-[acyl-carrier protein] <=> UDP-2,3-bis(3-hydroxytetradecanoyl)glucosamine + Acyl-carrier protein (R04550, EC 2.3.1.191). Catalysed by UDP-3-O-[3-hydroxymyristoyl] glucosamine N-acyltransferase: lpxD (I3J27_20580).
Step 4: UDP-2,3-bis(3-hydroxytetradecanoyl)glucosamine <=> Lipid X. UDP-2,3-bis(3-hydroxytetradecanoyl)glucosamine + H2O <=> UMP + Lipid X (R04549, EC 3.6.1.54). Catalysed by UDP-2,3-diacylglucosamine hydrolase: lpxI (I3J27_20560).
Step 5: UDP-2,3-bis(3-hydroxytetradecanoyl)glucosamine + Lipid X <=> Lipid A disaccharide. UDP-2,3-bis(3-hydroxytetradecanoyl)glucosamine + Lipid X <=> UDP + Lipid A disaccharide (R04606, EC 2.4.1.182). Catalysed by lipid-A-disaccharide synthase: lpxB (I3J27_20555).
Step 6: Lipid A disaccharide <=> 2,3,2'3'-Tetrakis(3-hydroxytetradecanoyl)-D-glucosaminyl-1,6-beta-D-glucosamine 1,4'-bisphosphate. ATP + Lipid A disaccharide <=> ADP + 2,3,2'3'-Tetrakis(3-hydroxytetradecanoyl)-D-glucosaminyl-1,6-beta-D-glucosamine 1,4'-bisphosphate (R04657, EC 2.7.1.130). Catalysed by tetraacyldisaccharide 4'-kinase: lpxK (I3J27_30880).
Step 7: 2,3,2'3'-Tetrakis(3-hydroxytetradecanoyl)-D-glucosaminyl-1,6-beta-D-glucosamine 1,4'-bisphosphate <=> 3-Deoxy-D-manno-octulosonyl-lipid IV(A). Reaction R04658.
Step 8: 3-Deoxy-D-manno-octulosonyl-lipid IV(A) <=> KDO2-lipid IVA. Reaction R05074.
Step 9: KDO2-lipid IVA <=> Lauroyl-KDO2-lipid IV(A). Dodecanoyl-[acyl-carrier protein] + KDO2-lipid IVA <=> Lauroyl-KDO2-lipid IV(A) + Acyl-carrier protein (R05146, EC 2.3.1.241). Catalysed by Kdo2-lipid IVA lauroyltransferase/acyltransferase: I3J27_15080.
Step 10: Lauroyl-KDO2-lipid IV(A) <=> KDO2-lipid A. Reaction R05075.

## Cobalamin biosynthesis, aerobic, uroporphyrinogen III => precorrin 2 => cobyrinate a,c-diamide (module M00925, partly present)
Step 1: Uroporphyrinogen III <=> Precorrin 2. 2 S-Adenosyl-L-methionine + Uroporphyrinogen III <=> 2 S-Adenosyl-L-homocysteine + Precorrin 2 (R03194, EC 2.1.1.107). Catalysed by uroporphyrin-III C-methyltransferase / precorrin-2 dehydrogenase / sirohydrochlorin ferrochelatase: cysG (I3J27_35575); uroporphyrin-III C-methyltransferase: cobA (I3J27_12780).
Step 2: Precorrin 2 <=> Precorrin 3A. Reaction R03948.
Step 3: Precorrin 3A <=> Precorrin 3B. Precorrin 3A + Oxygen + NADH + H+ <=> Precorrin 3B + NAD+ + H2O (R05217, EC 1.14.13.83). Catalysed by precorrin-3B synthase: cobG (I3J27_12735).
Step 4: Precorrin 3B <=> Precorrin 4. S-Adenosyl-L-methionine + Precorrin 3B <=> S-Adenosyl-L-homocysteine + Precorrin 4 (R05180, EC 2.1.1.131). Catalysed by precorrin-3B C17-methyltransferase / cobalt-factor III methyltransferase: cobJ (I3J27_12750).
Step 5: Precorrin 4 <=> Precorrin 5. S-Adenosyl-L-methionine + Precorrin 4 <=> S-Adenosyl-L-homocysteine + Precorrin 5 (R05181, EC 2.1.1.133). Catalysed by precorrin-4/cobalt-precorrin-4 C11-methyltransferase: cobM (I3J27_12770).
Step 6: Precorrin 5 <=> Precorrin 6X. Precorrin 6X + Acetate + S-Adenosyl-L-homocysteine <=> Precorrin 5 + S-Adenosyl-L-methionine + H2O (R05219, EC 2.1.1.152). Catalysed by precorrin-6A synthase: cobF (I3J27_12790).
Step 7: Precorrin 6X <=> Precorrin 6Y. Reaction R05150.
Step 8: Precorrin 6Y <=> Precorrin 8X. 2 S-Adenosyl-L-methionine + Precorrin 6Y <=> 2 S-Adenosyl-L-homocysteine + Precorrin 8X + CO2 (R05149, EC 2.1.1.132). Catalysed by precorrin-6B C5,15-methyltransferase / cobalt-precorrin-6B C5,C15-methyltransferase: cbiE (I3J27_12760).
Step 9: Precorrin 8X <=> Hydrogenobyrinate. Reaction R05177.
Step 10: Hydrogenobyrinate <=> Hydrogenobyrinate a,c diamide. Reaction R05224.
Step 11: Hydrogenobyrinate a,c diamide <=> Cob(II)yrinate a,c diamide. Hydrogenobyrinate a,c diamide + Cobalt ion + ATP + H2O <=> Cob(II)yrinate a,c diamide + Orthophosphate + ADP + H+ (R05227, EC 6.6.1.2). Catalysed by cobaltochelatase CobN: cobN (I3J27_12730); cobaltochelatase CobS: cobS (I3J27_02935).

## Adenine ribonucleotide degradation, AMP => Urate (module M00958, partly present)
Step 1: AMP <=> IMP. Reaction R00181.
Step 2: IMP <=> Inosine. IMP + H2O <=> Inosine + Orthophosphate (R01126, EC 3.1.3.5). Catalysed by 5'/3'-nucleotidase: surE (I3J27_20085).
Step 3: From the substrate of step 1: AMP <=> Adenosine. AMP + H2O <=> Adenosine + Orthophosphate (R00183, EC 3.1.3.5). Catalysed by 5'/3'-nucleotidase: surE.
Step 4: Adenosine <=> Inosine. Adenosine + H2O <=> Inosine + Ammonia (R01560, EC 3.5.4.4). Catalysed by purine-nucleoside/S-methyl-5'-thioadenosine phosphorylase / adenosine deaminase: pgeF (I3J27_31015).
Step 5: Inosine <=> Hypoxanthine. Inosine + Orthophosphate <=> Hypoxanthine + alpha-D-Ribose 1-phosphate (R01863, EC 2.4.2.1). Catalysed by purine-nucleoside/S-methyl-5'-thioadenosine phosphorylase / adenosine deaminase: pgeF.
Step 6: Hypoxanthine <=> Xanthine. Hypoxanthine + NAD+ + H2O <=> Xanthine + NADH + H+ (R01768, EC 1.17.1.4). Catalysed by xanthine dehydrogenase YagS FAD-binding subunit: I3J27_06935; xanthine dehydrogenase YagT iron-sulfur-binding subunit: I3J27_08150, paoA (I3J27_11555).
Step 7: Xanthine <=> Urate. Xanthine + NAD+ + H2O <=> Urate + NADH + H+ (R02103, EC 1.17.1.4). Catalysed by xanthine dehydrogenase YagS FAD-binding subunit: I3J27_06935; xanthine dehydrogenase YagT iron-sulfur-binding subunit: I3J27_08150, paoA.

## Tyrosine degradation, tyrosine => homogentisate (module M00044, partly present)
Step 1: L-Tyrosine <=> 3-(4-Hydroxyphenyl)pyruvate. L-Tyrosine + 2-Oxoglutarate <=> 3-(4-Hydroxyphenyl)pyruvate + L-Glutamate (R00734, EC 2.6.1.1, 2.6.1.9). Catalysed by aspartate aminotransferase: I3J27_33375; histidinol-phosphate aminotransferase: hisC.
Step 2: 3-(4-Hydroxyphenyl)pyruvate <=> Homogentisate. 3-(4-Hydroxyphenyl)pyruvate + Oxygen <=> Homogentisate + CO2 (R02521, EC 1.13.11.27). Catalysed by 4-hydroxyphenylpyruvate dioxygenase: hppD (I3J27_02510).
Step 3: Homogentisate <=> 4-Maleylacetoacetate. Homogentisate + Oxygen <=> 4-Maleylacetoacetate (R02519, EC 1.13.11.5). Catalysed by homogentisate 1,2-dioxygenase: hmgA (I3J27_02490).
Step 4: 4-Maleylacetoacetate <=> 4-Fumarylacetoacetate (R03181, EC 5.2.1.2). Catalysed by maleylacetoacetate isomerase: maiA (I3J27_03280).
Step 5: 4-Fumarylacetoacetate <=> Acetoacetate + Fumarate. Acetoacetate + Fumarate <=> 4-Fumarylacetoacetate + H2O (R01364, EC 3.7.1.2). Catalysed by fumarylacetoacetase: fahA (I3J27_02495).
